Biosynthesis of secondary metabolites - Escherichia coli K-12 DH10B (part 1 of 3)
KEGG pathway ecd01110
Organism: Escherichia coli K-12 DH10B (Prokaryotes > Bacteria > Enterobacteria > Escherichia)
The steps and any description are KEGG's general ones. This genome's genes are matched to them by orthology.
Class: Pathway map

Heme biosynthesis, plants and bacteria, glutamate => heme (module M00121, complete in this genome):
(1) L-Glutamate <=> L-Glutamyl-tRNA(Glu). tRNA(Glu) + L-Glutamate + ATP <=> L-Glutamyl-tRNA(Glu) + Diphosphate + AMP (R05578, EC 6.1.1.17). Catalysed by glutamyl-tRNA synthetase: gltX (ECDH10B_2564).
(2) L-Glutamyl-tRNA(Glu) <=> (S)-4-Amino-5-oxopentanoate. L-Glutamyl-tRNA(Glu) + NADPH + H+ <=> (S)-4-Amino-5-oxopentanoate + tRNA(Glu) + NADP+ (R04109, EC 1.2.1.70). Catalysed by glutamyl-tRNA reductase: hemA (ECDH10B_1263).
(3) (S)-4-Amino-5-oxopentanoate <=> 5-Aminolevulinate. 5-Aminolevulinate <=> (S)-4-Amino-5-oxopentanoate (R02272, EC 5.4.3.8). Catalysed by glutamate-1-semialdehyde 2,1-aminomutase: hemL (ECDH10B_0134).
(4) 5-Aminolevulinate <=> Porphobilinogen. 2 5-Aminolevulinate <=> Porphobilinogen + 2 H2O (R00036, EC 4.2.1.24). Catalysed by porphobilinogen synthase: hemB (ECDH10B_0325).
(5) Porphobilinogen <=> Hydroxymethylbilane. 4 Porphobilinogen + H2O <=> Hydroxymethylbilane + 4 Ammonia (R00084, EC 2.5.1.61). Catalysed by hydroxymethylbilane synthase: hemC (ECDH10B_3996).
(6) Hydroxymethylbilane <=> Uroporphyrinogen III. Hydroxymethylbilane <=> Uroporphyrinogen III + H2O (R03165, EC 4.2.1.75). Catalysed by uroporphyrinogen-III synthase: hemD (ECDH10B_3995).
(7) Uroporphyrinogen III <=> Coproporphyrinogen III. Uroporphyrinogen III <=> Coproporphyrinogen III + 4 CO2 (R03197, EC 4.1.1.37). Catalysed by uroporphyrinogen decarboxylase: hemE (ECDH10B_4186).
(8) Coproporphyrinogen III <=> Protoporphyrinogen IX. Coproporphyrinogen III + Oxygen <=> Protoporphyrinogen IX + 2 CO2 + 2 H2O (R03220, EC 1.3.3.3). Catalysed by coproporphyrinogen III oxidase: hemF (ECDH10B_2601). Alternatively: Coproporphyrinogen III + 2 S-Adenosyl-L-methionine <=> Protoporphyrinogen IX + 2 CO2 + 2 L-Methionine + 2 5'-Deoxyadenosine (R06895, EC 1.3.98.3). Catalysed by oxygen-independent coproporphyrinogen III oxidase: hemN (ECDH10B_4057).
(9) Protoporphyrinogen IX <=> Protoporphyrin. Protoporphyrinogen IX + 3 Quinone <=> Protoporphyrin + 3 Hydroquinone (R09489, EC 1.3.5.3). Catalysed by menaquinone-dependent protoporphyrinogen oxidase: hemG (ECDH10B_4039).
(10) Protoporphyrin <=> Heme. Protoporphyrin + Fe2+ <=> Heme + 2 H+ (R00310, EC 4.98.1.1). Catalysed by protoporphyrin/coproporphyrin ferrochelatase: hemH (ECDH10B_0431).

Histidine biosynthesis, PRPP => histidine (module M00026, complete in this genome):
(1) 5-Phospho-alpha-D-ribose 1-diphosphate <=> 1-(5-Phospho-D-ribosyl)-ATP. 1-(5-Phospho-D-ribosyl)-ATP + Diphosphate <=> ATP + 5-Phospho-alpha-D-ribose 1-diphosphate (R01071, EC 2.4.2.17). Catalysed by ATP phosphoribosyltransferase: hisG (ECDH10B_2167).
(2) 1-(5-Phospho-D-ribosyl)-ATP <=> Phosphoribosyl-AMP. 1-(5-Phospho-D-ribosyl)-ATP + H2O <=> Phosphoribosyl-AMP + Diphosphate (R04035, EC 3.6.1.31). Catalysed by phosphoribosyl-AMP cyclohydrolase / phosphoribosyl-ATP pyrophosphohydrolase: hisI (ECDH10B_2174).
(3) Phosphoribosyl-AMP <=> 5-(5-Phospho-D-ribosylaminoformimino)-1-(5-phosphoribosyl)-imidazole-4-carboxamide. Phosphoribosyl-AMP + H2O <=> 5-(5-Phospho-D-ribosylaminoformimino)-1-(5-phosphoribosyl)-imidazole-4-carboxamide (R04037, EC 3.5.4.19). Catalysed by phosphoribosyl-AMP cyclohydrolase / phosphoribosyl-ATP pyrophosphohydrolase: hisI.
(4) 5-(5-Phospho-D-ribosylaminoformimino)-1-(5-phosphoribosyl)-imidazole-4-carboxamide <=> N-(5'-Phospho-D-1'-ribulosylformimino)-5-amino-1-(5''-phospho-D-ribosyl)-4-imidazolecarboxamide (R04640, EC 5.3.1.16). Catalysed by phosphoribosylformimino-5-aminoimidazole carboxamide ribotide isomerase: hisA (ECDH10B_2172).
(5) N-(5'-Phospho-D-1'-ribulosylformimino)-5-amino-1-(5''-phospho-D-ribosyl)-4-imidazolecarboxamide <=> D-erythro-1-(Imidazol-4-yl)glycerol 3-phosphate. N-(5'-Phospho-D-1'-ribulosylformimino)-5-amino-1-(5''-phospho-D-ribosyl)-4-imidazolecarboxamide + L-Glutamine <=> D-erythro-1-(Imidazol-4-yl)glycerol 3-phosphate + 1-(5'-Phosphoribosyl)-5-amino-4-imidazolecarboxamide + L-Glutamate (R04558, EC 4.3.2.10). Catalysed by imidazole glycerol-phosphate synthase subunit HisF: hisF (ECDH10B_2173); imidazole glycerol-phosphate synthase subunit HisH: hisH (ECDH10B_2171).
(6) D-erythro-1-(Imidazol-4-yl)glycerol 3-phosphate <=> 3-(Imidazol-4-yl)-2-oxopropyl phosphate. D-erythro-1-(Imidazol-4-yl)glycerol 3-phosphate <=> 3-(Imidazol-4-yl)-2-oxopropyl phosphate + H2O (R03457, EC 4.2.1.19). Catalysed by imidazoleglycerol-phosphate dehydratase / histidinol-phosphatase: hisB (ECDH10B_2170).
(7) 3-(Imidazol-4-yl)-2-oxopropyl phosphate <=> L-Histidinol phosphate. L-Histidinol phosphate + 2-Oxoglutarate <=> 3-(Imidazol-4-yl)-2-oxopropyl phosphate + L-Glutamate (R03243, EC 2.6.1.9). Catalysed by histidinol-phosphate aminotransferase: hisC (ECDH10B_2169).
(8) L-Histidinol phosphate <=> L-Histidinol. L-Histidinol phosphate + H2O <=> L-Histidinol + Orthophosphate (R03013, EC 3.1.3.15). Catalysed by imidazoleglycerol-phosphate dehydratase / histidinol-phosphatase: hisB.
(9) L-Histidinol <=> L-Histidinal. L-Histidinol + NAD+ <=> L-Histidinal + NADH + H+ (R03012, EC 1.1.1.23). Catalysed by histidinol dehydrogenase: hisD (ECDH10B_2168).
(10) L-Histidinal <=> L-Histidine. L-Histidinal + H2O + NAD+ <=> L-Histidine + NADH + H+ (R01163, EC 1.1.1.23). Catalysed by histidinol dehydrogenase: hisD.

Riboflavin biosynthesis, plants and bacteria, GTP => riboflavin/FMN/FAD (module M00125, complete in this genome):
(1) GTP <=> 2,5-Diamino-6-(5-phospho-D-ribosylamino)pyrimidin-4(3H)-one. GTP + 4 H2O <=> Formate + 2,5-Diamino-6-(5-phospho-D-ribosylamino)pyrimidin-4(3H)-one + 2 Orthophosphate (R00425, EC 3.5.4.25). Catalysed by GTP cyclohydrolase II: ribA (ECDH10B_1394).
(2) 2,5-Diamino-6-(5-phospho-D-ribosylamino)pyrimidin-4(3H)-one <=> 5-Amino-6-(5'-phosphoribosylamino)uracil. 2,5-Diamino-6-(5-phospho-D-ribosylamino)pyrimidin-4(3H)-one + H2O <=> 5-Amino-6-(5'-phosphoribosylamino)uracil + Ammonia (R03459, EC 3.5.4.26). Catalysed by diaminohydroxyphosphoribosylaminopyrimidine deaminase / 5-amino-6-(5-phosphoribosylamino)uracil reductase: ribD (ECDH10B_0370).
(3) 5-Amino-6-(5'-phosphoribosylamino)uracil <=> 5-Amino-6-(5'-phospho-D-ribitylamino)uracil. 5-Amino-6-(5'-phospho-D-ribitylamino)uracil + NADP+ <=> 5-Amino-6-(5'-phosphoribosylamino)uracil + NADPH + H+ (R03458, EC 1.1.1.193). Catalysed by diaminohydroxyphosphoribosylaminopyrimidine deaminase / 5-amino-6-(5-phosphoribosylamino)uracil reductase: ribD.
(4) 5-Amino-6-(5'-phospho-D-ribitylamino)uracil <=> 5-Amino-6-(1-D-ribitylamino)uracil. 5-Amino-6-(5'-phospho-D-ribitylamino)uracil + H2O <=> 5-Amino-6-(1-D-ribitylamino)uracil + Orthophosphate (R07280, EC 3.1.3.104). Catalysed by FMN hydrolase / 5-amino-6-(5-phospho-D-ribitylamino)uracil phosphatase: ybjI (ECDH10B_0913); FMN hydrolase / 5-amino-6-(5-phospho-D-ribitylamino)uracil phosphatase: yigB (ECDH10B_4004).
(5) New starting compound: D-Ribulose 5-phosphate <=> L-3,4-Dihydroxybutan-2-one 4-phosphate. D-Ribulose 5-phosphate <=> L-3,4-Dihydroxybutan-2-one 4-phosphate + Formate (R07281, EC 4.1.99.12). Catalysed by 3,4-dihydroxy 2-butanone 4-phosphate synthase: ribB (ECDH10B_3215).
(6) 5-Amino-6-(1-D-ribitylamino)uracil + L-3,4-Dihydroxybutan-2-one 4-phosphate <=> 6,7-Dimethyl-8-(D-ribityl)lumazine. 5-Amino-6-(1-D-ribitylamino)uracil + L-3,4-Dihydroxybutan-2-one 4-phosphate <=> 6,7-Dimethyl-8-(D-ribityl)lumazine + 2 H2O + Orthophosphate (R04457, EC 2.5.1.78). Catalysed by 6,7-dimethyl-8-ribityllumazine synthase: ribE (ECDH10B_0371).
(7) 6,7-Dimethyl-8-(D-ribityl)lumazine <=> Riboflavin. 2 6,7-Dimethyl-8-(D-ribityl)lumazine <=> Riboflavin + 5-Amino-6-(1-D-ribitylamino)uracil (R00066, EC 2.5.1.9). Catalysed by riboflavin synthase: ribC (ECDH10B_1796).
(8) Riboflavin <=> FMN. ATP + Riboflavin <=> ADP + FMN (R00549, EC 2.7.1.26). Catalysed by riboflavin kinase / FMN adenylyltransferase: ribF (ECDH10B_0026).
(9) FMN <=> FAD. ATP + FMN <=> Diphosphate + FAD (R00161, EC 2.7.7.2). Catalysed by riboflavin kinase / FMN adenylyltransferase: ribF.

Menaquinone biosynthesis, chorismate (+ polyprenyl-PP) => menaquinol (module M00116, complete in this genome):
(1) Chorismate <=> Isochorismate (R01717, EC 5.4.4.2). Catalysed by isochorismate synthase: entC (ECDH10B_0553), entC (ECDH10B_0661); menaquinone-specific isochorismate synthase: menF (ECDH10B_2426).
(2) Isochorismate <=> 2-Succinyl-5-enolpyruvyl-6-hydroxy-3-cyclohexene-1-carboxylate. Isochorismate + 2-Oxoglutarate <=> 2-Succinyl-5-enolpyruvyl-6-hydroxy-3-cyclohexene-1-carboxylate + CO2 (R08165, EC 2.2.1.9). Catalysed by 2-succinyl-5-enolpyruvyl-6-hydroxy-3-cyclohexene-1-carboxylate synthase: menD (ECDH10B_2425).
(3) 2-Succinyl-5-enolpyruvyl-6-hydroxy-3-cyclohexene-1-carboxylate <=> (1R,6R)-6-Hydroxy-2-succinylcyclohexa-2,4-diene-1-carboxylate. 2-Succinyl-5-enolpyruvyl-6-hydroxy-3-cyclohexene-1-carboxylate <=> (1R,6R)-6-Hydroxy-2-succinylcyclohexa-2,4-diene-1-carboxylate + Pyruvate (R08166, EC 4.2.99.20). Catalysed by 2-succinyl-6-hydroxy-2,4-cyclohexadiene-1-carboxylate synthase: yfbB (ECDH10B_2424).
(4) (1R,6R)-6-Hydroxy-2-succinylcyclohexa-2,4-diene-1-carboxylate <=> 2-Succinylbenzoate. 2-Succinylbenzoate + H2O <=> (1R,6R)-6-Hydroxy-2-succinylcyclohexa-2,4-diene-1-carboxylate (R04031, EC 4.2.1.113). Catalysed by o-succinylbenzoate synthase: menC (ECDH10B_2422).
(5) 2-Succinylbenzoate <=> 2-Succinylbenzoyl-CoA. ATP + 2-Succinylbenzoate + CoA <=> AMP + Diphosphate + 2-Succinylbenzoyl-CoA (R04030, EC 6.2.1.26). Catalysed by o-succinylbenzoate---CoA ligase: menE (ECDH10B_2421).
(6) 2-Succinylbenzoyl-CoA <=> 1,4-Dihydroxy-2-naphthoyl-CoA. 2-Succinylbenzoyl-CoA <=> 1,4-Dihydroxy-2-naphthoyl-CoA + H2O (R07263, EC 4.1.3.36). Catalysed by naphthoate synthase: menB (ECDH10B_2423).
(7) 1,4-Dihydroxy-2-naphthoyl-CoA <=> 1,4-Dihydroxy-2-naphthoate. 1,4-Dihydroxy-2-naphthoyl-CoA + H2O <=> 1,4-Dihydroxy-2-naphthoate + CoA (R07262, EC 3.1.2.28). Catalysed by 1,4-dihydroxy-2-naphthoyl-CoA hydrolase: ydiI (ECDH10B_1821).
(8) 1,4-Dihydroxy-2-naphthoate + all-trans-Polyprenyl diphosphate <=> Demethylmenaquinol. all-trans-Polyprenyl diphosphate + 1,4-Dihydroxy-2-naphthoate <=> Demethylmenaquinol + Diphosphate + CO2 (R10757, EC 2.5.1.74). Catalysed by 1,4-dihydroxy-2-naphthoate polyprenyltransferase: menA (ECDH10B_4119).
(9) Demethylmenaquinol <=> Menaquinol. Demethylmenaquinol + S-Adenosyl-L-methionine <=> Menaquinol + S-Adenosyl-L-homocysteine (R09736, EC 2.1.1.163). Catalysed by demethylmenaquinone methyltransferase / 2-methoxy-6-polyprenyl-1,4-benzoquinol methylase: ubiE (ECDH10B_4024).

Ubiquinone biosynthesis, prokaryotes, chorismate (+ polyprenyl-PP) => ubiquinol (module M00117, complete in this genome):
(1) Chorismate <=> 4-Hydroxybenzoate. 4-Hydroxybenzoate + Pyruvate <=> Chorismate (R01302, EC 4.1.3.40). Catalysed by chorismate lyase: ubiC (ECDH10B_4228).
(2) 4-Hydroxybenzoate + all-trans-Polyprenyl diphosphate <=> 4-Hydroxy-3-polyprenylbenzoate. all-trans-Polyprenyl diphosphate + 4-Hydroxybenzoate <=> 4-Hydroxy-3-polyprenylbenzoate + Diphosphate (R05000, EC 2.5.1.39). Catalysed by 4-hydroxybenzoate polyprenyltransferase: ubiA (ECDH10B_4229).
(3) 4-Hydroxy-3-polyprenylbenzoate <=> 2-Polyprenylphenol. 2-Polyprenylphenol + CO2 <=> 4-Hydroxy-3-polyprenylbenzoate (R04985, EC 4.1.1.98). Catalysed by 4-hydroxy-3-polyprenylbenzoate decarboxylase: ubiD (ECDH10B_4032); flavin prenyltransferase: ubiX (ECDH10B_2473).
(4) 2-Polyprenylphenol <=> 2-Polyprenyl-6-hydroxyphenol. 2-Polyprenylphenol + NADPH + H+ + Oxygen <=> 2-Polyprenyl-6-hydroxyphenol + NADP+ + H2O (R08768, EC 1.14.13.240). Catalysed by 2-polyprenylphenol 6-hydroxylase: visC (ECDH10B_3080).
(5) 2-Polyprenyl-6-hydroxyphenol <=> 2-Polyprenyl-6-methoxyphenol. 2-Polyprenyl-6-hydroxyphenol + S-Adenosyl-L-methionine <=> 2-Polyprenyl-6-methoxyphenol + S-Adenosyl-L-homocysteine (R08769, EC 2.1.1.222). Catalysed by 2-polyprenyl-6-hydroxyphenyl methylase / 3-demethylubiquinone-9 3-methyltransferase: ubiG (ECDH10B_2391).
(6) 2-Polyprenyl-6-methoxyphenol <=> 2-Methoxy-6-all-trans-polyprenyl-1,4-benzoquinol. 2-Polyprenyl-6-methoxyphenol + Oxygen <=> 2-Methoxy-6-all-trans-polyprenyl-1,4-benzoquinol + H2O (R12658, EC 1.14.13.-). Catalysed by 2-octaprenyl-6-methoxyphenol hydroxylase: ubiH (ECDH10B_3081).
(7) 2-Methoxy-6-all-trans-polyprenyl-1,4-benzoquinol <=> 5-Methoxy-2-methyl-3-(all-trans-polyprenyl)benzene-1,4-diol. S-Adenosyl-L-methionine + 2-Methoxy-6-all-trans-polyprenyl-1,4-benzoquinol <=> S-Adenosyl-L-homocysteine + 5-Methoxy-2-methyl-3-(all-trans-polyprenyl)benzene-1,4-diol (R09737, EC 2.1.1.201). Catalysed by demethylmenaquinone methyltransferase / 2-methoxy-6-polyprenyl-1,4-benzoquinol methylase: ubiE.
(8) 5-Methoxy-2-methyl-3-(all-trans-polyprenyl)benzene-1,4-diol <=> 3-Demethylubiquinol. 5-Methoxy-2-methyl-3-(all-trans-polyprenyl)benzene-1,4-diol + Reduced acceptor + Oxygen <=> 3-Demethylubiquinol + Acceptor + H2O (R12067, EC 1.14.99.60). Catalysed by 3-demethoxyubiquinol 3-hydroxylase: ubiF (ECDH10B_0731).
(9) 3-Demethylubiquinol <=> Ubiquinol. S-Adenosyl-L-methionine + 3-Demethylubiquinol <=> S-Adenosyl-L-homocysteine + Ubiquinol (R12657, EC 2.1.1.64). Catalysed by 2-polyprenyl-6-hydroxyphenyl methylase / 3-demethylubiquinone-9 3-methyltransferase: ubiG.

C5 isoprenoid biosynthesis, non-mevalonate pathway (module M00096, complete in this genome):
(1) D-Glyceraldehyde 3-phosphate + Pyruvate <=> 1-Deoxy-D-xylulose 5-phosphate. Pyruvate + D-Glyceraldehyde 3-phosphate <=> 1-Deoxy-D-xylulose 5-phosphate + CO2 (R05636, EC 2.2.1.7). Catalysed by 1-deoxy-D-xylulose-5-phosphate synthase: dxs (ECDH10B_0376).
(2) 1-Deoxy-D-xylulose 5-phosphate <=> 2-C-Methyl-D-erythritol 4-phosphate. 2-C-Methyl-D-erythritol 4-phosphate + NADP+ <=> 1-Deoxy-D-xylulose 5-phosphate + NADPH + H+ (R05688, EC 1.1.1.267). Catalysed by 1-deoxy-D-xylulose-5-phosphate reductoisomerase: dxr (ECDH10B_0153).
(3) 2-C-Methyl-D-erythritol 4-phosphate <=> 4-(Cytidine 5'-diphospho)-2-C-methyl-D-erythritol. 2-C-Methyl-D-erythritol 4-phosphate + CTP <=> 4-(Cytidine 5'-diphospho)-2-C-methyl-D-erythritol + Diphosphate (R05633, EC 2.7.7.60). Catalysed by 2-C-methyl-D-erythritol 4-phosphate cytidylyltransferase: ispD (ECDH10B_2915).
(4) 4-(Cytidine 5'-diphospho)-2-C-methyl-D-erythritol <=> 2-Phospho-4-(cytidine 5'-diphospho)-2-C-methyl-D-erythritol. 4-(Cytidine 5'-diphospho)-2-C-methyl-D-erythritol + ATP <=> 2-Phospho-4-(cytidine 5'-diphospho)-2-C-methyl-D-erythritol + ADP (R05634, EC 2.7.1.148). Catalysed by 4-diphosphocytidyl-2-C-methyl-D-erythritol kinase: ispE (ECDH10B_1261).
(5) 2-Phospho-4-(cytidine 5'-diphospho)-2-C-methyl-D-erythritol <=> 2-C-Methyl-D-erythritol 2,4-cyclodiphosphate. 2-Phospho-4-(cytidine 5'-diphospho)-2-C-methyl-D-erythritol <=> 2-C-Methyl-D-erythritol 2,4-cyclodiphosphate + CMP (R05637, EC 4.6.1.12). Catalysed by 2-C-methyl-D-erythritol 2,4-cyclodiphosphate synthase: ispF (ECDH10B_2914).
(6) 2-C-Methyl-D-erythritol 2,4-cyclodiphosphate <=> 1-Hydroxy-2-methyl-2-butenyl 4-diphosphate. 2-C-Methyl-D-erythritol 2,4-cyclodiphosphate + 2 Reduced ferredoxin <=> 1-Hydroxy-2-methyl-2-butenyl 4-diphosphate + H2O + 2 Oxidized ferredoxin (R08689, EC 1.17.7.1). Catalysed by (E)-4-hydroxy-3-methylbut-2-enyl-diphosphate synthase: ispG (ECDH10B_2681). Alternatively: 1-Hydroxy-2-methyl-2-butenyl 4-diphosphate + H2O + Oxidized flavodoxin <=> 2-C-Methyl-D-erythritol 2,4-cyclodiphosphate + Reduced flavodoxin (R10859, EC 1.17.7.3). Catalysed by (E)-4-hydroxy-3-methylbut-2-enyl-diphosphate synthase: ispG.
(7) 1-Hydroxy-2-methyl-2-butenyl 4-diphosphate <=> Isopentenyl diphosphate. 1-Hydroxy-2-methyl-2-butenyl 4-diphosphate + 2 Reduced ferredoxin + 2 H+ <=> Isopentenyl diphosphate + 2 Oxidized ferredoxin + H2O (R05884, EC 1.17.7.4). Catalysed by 4-hydroxy-3-methylbut-2-en-1-yl diphosphate reductase: ispH (ECDH10B_0030).
(8) Isopentenyl diphosphate <=> Dimethylallyl diphosphate (R01123, EC 5.3.3.2). Catalysed by isopentenyl-diphosphate Delta-isomerase: idi (ECDH10B_3063).

Siroheme biosynthesis, glutamyl-tRNA => siroheme (module M00846, complete in this genome):
(1) L-Glutamyl-tRNA(Glu) <=> (S)-4-Amino-5-oxopentanoate. Reaction R04109 (hemA), as in step 2 of module M00121.
(2) (S)-4-Amino-5-oxopentanoate <=> 5-Aminolevulinate. Reaction R02272 (hemL), as in step 3 of module M00121.
(3) 5-Aminolevulinate <=> Porphobilinogen. Reaction R00036 (hemB), as in step 4 of module M00121.
(4) Porphobilinogen <=> Hydroxymethylbilane. Reaction R00084 (hemC), as in step 5 of module M00121.
(5) Hydroxymethylbilane <=> Uroporphyrinogen III. Reaction R03165 (hemD), as in step 6 of module M00121.
(6) Uroporphyrinogen III <=> Precorrin 2. 2 S-Adenosyl-L-methionine + Uroporphyrinogen III <=> 2 S-Adenosyl-L-homocysteine + Precorrin 2 (R03194, EC 2.1.1.107). Catalysed by uroporphyrin-III C-methyltransferase / precorrin-2 dehydrogenase / sirohydrochlorin ferrochelatase: cysG (ECDH10B_3544).
(7) Precorrin 2 <=> Sirohydrochlorin. Precorrin 2 + NAD+ <=> Sirohydrochlorin + NADH + H+ (R03947, EC 1.3.1.76). Catalysed by uroporphyrin-III C-methyltransferase / precorrin-2 dehydrogenase / sirohydrochlorin ferrochelatase: cysG.
(8) Sirohydrochlorin <=> Siroheme. Siroheme + 2 H+ <=> Fe2+ + Sirohydrochlorin (R02864, EC 4.99.1.4). Catalysed by uroporphyrin-III C-methyltransferase / precorrin-2 dehydrogenase / sirohydrochlorin ferrochelatase: cysG.

Ubiquinone biosynthesis, O2-independent, prokaryotes, chorismate (+ polyprenyl-PP) => ubiquinol (module M00989, complete in this genome):
(1) Chorismate <=> 4-Hydroxybenzoate. Reaction R01302 (ubiC), as in step 1 of module M00117.
(2) 4-Hydroxybenzoate + all-trans-Polyprenyl diphosphate <=> 4-Hydroxy-3-polyprenylbenzoate. Reaction R05000 (ubiA), as in step 2 of module M00117.
(3) 4-Hydroxy-3-polyprenylbenzoate <=> 2-Polyprenylphenol. Reaction R04985 (ubiD, ubiX), as in step 3 of module M00117.
(4) 2-Polyprenylphenol <=> 2-Polyprenyl-6-hydroxyphenol. 2-Polyprenylphenol + Prephenate + Acceptor <=> 2-Polyprenyl-6-hydroxyphenol + Phenylpyruvate + CO2 + Reduced acceptor (R13439, EC 1.97.1.15). Catalysed by 2-(all-trans-polyprenyl)phenol 6-hydroxylase (prephenate) UbiU: yhbU (ECDH10B_3331); 2-(all-trans-polyprenyl)phenol 6-hydroxylase (prephenate) UbiV: yhbV (ECDH10B_3332).
(5) 2-Polyprenyl-6-hydroxyphenol <=> 2-Polyprenyl-6-methoxyphenol. Reaction R08769 (ubiG), as in step 5 of module M00117.
(6) 2-Polyprenyl-6-methoxyphenol <=> 2-Methoxy-6-all-trans-polyprenyl-1,4-benzoquinol. 2-Polyprenyl-6-methoxyphenol + Prephenate + Acceptor <=> 2-Methoxy-6-all-trans-polyprenyl-1,4-benzoquinol + Phenylpyruvate + CO2 + Reduced acceptor (R13440, EC 1.97.1.15). Catalysed by 2-(all-trans-polyprenyl)phenol 6-hydroxylase (prephenate) UbiU: yhbU; 2-(all-trans-polyprenyl)phenol 6-hydroxylase (prephenate) UbiV: yhbV.
(7) 2-Methoxy-6-all-trans-polyprenyl-1,4-benzoquinol <=> 5-Methoxy-2-methyl-3-(all-trans-polyprenyl)benzene-1,4-diol. Reaction R09737 (ubiE), as in step 7 of module M00117.
(8) 5-Methoxy-2-methyl-3-(all-trans-polyprenyl)benzene-1,4-diol <=> 3-Demethylubiquinol. 5-Methoxy-2-methyl-3-(all-trans-polyprenyl)benzene-1,4-diol + Prephenate + Acceptor <=> 3-Demethylubiquinol + Phenylpyruvate + CO2 + Reduced acceptor (R13441, EC 1.97.1.15). Catalysed by 2-(all-trans-polyprenyl)phenol 6-hydroxylase (prephenate) UbiU: yhbU; 2-(all-trans-polyprenyl)phenol 6-hydroxylase (prephenate) UbiV: yhbV.
(9) 3-Demethylubiquinol <=> Ubiquinol. Reaction R12657 (ubiG), as in step 9 of module M00117.

Shikimate pathway, phosphoenolpyruvate + erythrose-4P => chorismate (module M00022, complete in this genome):
(1) Phosphoenolpyruvate + D-Erythrose 4-phosphate <=> 2-Dehydro-3-deoxy-D-arabino-heptonate 7-phosphate. Phosphoenolpyruvate + D-Erythrose 4-phosphate + H2O <=> 2-Dehydro-3-deoxy-D-arabino-heptonate 7-phosphate + Orthophosphate (R01826, EC 2.5.1.54). Catalysed by 3-deoxy-7-phosphoheptulonate synthase: aroG (ECDH10B_0821), aroH (ECDH10B_1840), aroF (ECDH10B_2768).
(2) 2-Dehydro-3-deoxy-D-arabino-heptonate 7-phosphate <=> 3-Dehydroquinate. 2-Dehydro-3-deoxy-D-arabino-heptonate 7-phosphate <=> 3-Dehydroquinate + Orthophosphate (R03083, EC 4.2.3.4). Catalysed by 3-dehydroquinate synthase: aroB (ECDH10B_3564).
(3) 3-Dehydroquinate <=> 3-Dehydroshikimate. 3-Dehydroquinate <=> 3-Dehydroshikimate + H2O (R03084, EC 4.2.1.10). Catalysed by 3-dehydroquinate dehydratase I: aroD (ECDH10B_1829).
(4) 3-Dehydroshikimate <=> Shikimate. Shikimate + NADP+ <=> 3-Dehydroshikimate + NADPH + H+ (R02413, EC 1.1.1.25, 1.1.1.282). Catalysed by shikimate dehydrogenase: aroE (ECDH10B_3456); quinate/shikimate dehydrogenase: ydiB (ECDH10B_1828).
(5) Shikimate <=> Shikimate 3-phosphate. ATP + Shikimate <=> ADP + Shikimate 3-phosphate (R02412, EC 2.7.1.71). Catalysed by shikimate kinase: aroL (ECDH10B_0345), aroK (ECDH10B_3565).
(6) Shikimate 3-phosphate <=> 5-O-(1-Carboxyvinyl)-3-phosphoshikimate. Phosphoenolpyruvate + Shikimate 3-phosphate <=> Orthophosphate + 5-O-(1-Carboxyvinyl)-3-phosphoshikimate (R03460, EC 2.5.1.19). Catalysed by 3-phosphoshikimate 1-carboxyvinyltransferase: aroA (ECDH10B_0978).
(7) 5-O-(1-Carboxyvinyl)-3-phosphoshikimate <=> Chorismate. 5-O-(1-Carboxyvinyl)-3-phosphoshikimate <=> Chorismate + Orthophosphate (R01714, EC 4.2.3.5). Catalysed by chorismate synthase: aroC (ECDH10B_2491).

Tryptophan biosynthesis, chorismate => tryptophan (module M00023, complete in this genome):
(1) Chorismate <=> Anthranilate. Chorismate + Ammonia <=> Anthranilate + Pyruvate + H2O (R00985, EC 4.1.3.27). Catalysed by anthranilate synthase component I: trpE (ECDH10B_1379); anthranilate synthase/phosphoribosyltransferase: trpD (ECDH10B_1378). Alternatively: Chorismate + L-Glutamine <=> Anthranilate + Pyruvate + L-Glutamate (R00986, EC 4.1.3.27). Catalysed by anthranilate synthase component I: trpE; anthranilate synthase/phosphoribosyltransferase: trpD.
(2) Anthranilate <=> N-(5-Phospho-D-ribosyl)anthranilate. N-(5-Phospho-D-ribosyl)anthranilate + Diphosphate <=> Anthranilate + 5-Phospho-alpha-D-ribose 1-diphosphate (R01073, EC 2.4.2.18). Catalysed by anthranilate synthase/phosphoribosyltransferase: trpD.
(3) N-(5-Phospho-D-ribosyl)anthranilate <=> 1-(2-Carboxyphenylamino)-1-deoxy-D-ribulose 5-phosphate (R03509, EC 5.3.1.24). Catalysed by indole-3-glycerol phosphate synthase / phosphoribosylanthranilate isomerase: trpC (ECDH10B_1377).
(4) 1-(2-Carboxyphenylamino)-1-deoxy-D-ribulose 5-phosphate <=> Indoleglycerol phosphate. 1-(2-Carboxyphenylamino)-1-deoxy-D-ribulose 5-phosphate <=> Indoleglycerol phosphate + CO2 + H2O (R03508, EC 4.1.1.48). Catalysed by indole-3-glycerol phosphate synthase / phosphoribosylanthranilate isomerase: trpC.
(5) Indoleglycerol phosphate <=> L-Tryptophan. L-Serine + Indoleglycerol phosphate <=> L-Tryptophan + D-Glyceraldehyde 3-phosphate + H2O (R02722, EC 4.2.1.20). Catalysed by tryptophan synthase alpha chain: trpA (ECDH10B_1375); tryptophan synthase beta chain: trpB (ECDH10B_1376).

Glyoxylate cycle (module M00012, complete in this genome):
(1) Acetyl-CoA + Oxaloacetate <=> Citrate. Citrate + CoA <=> Acetyl-CoA + H2O + Oxaloacetate (R00351, EC 2.3.3.1). Catalysed by citrate synthase: gltA (ECDH10B_0787).
(2) Citrate <=> cis-Aconitate. Citrate <=> cis-Aconitate + H2O (R01325, EC 4.2.1.3). Catalysed by aconitate hydratase: ybhJ (ECDH10B_0839), acnA (ECDH10B_1393); aconitate hydratase 2 / 2-methylisocitrate dehydratase: acnB (ECDH10B_0098).
(3) cis-Aconitate <=> Isocitrate. Isocitrate <=> cis-Aconitate + H2O (R01900, EC 4.2.1.3). Catalysed by aconitate hydratase: ybhJ, acnA; aconitate hydratase 2 / 2-methylisocitrate dehydratase: acnB.
(4) Isocitrate <=> Glyoxylate. Isocitrate <=> Succinate + Glyoxylate (R00479, EC 4.1.3.1). Catalysed by isocitrate/methylisocitrate lyase: aceA (ECDH10B_4204).
(5) Acetyl-CoA + Glyoxylate <=> (S)-Malate. (S)-Malate + CoA <=> Acetyl-CoA + H2O + Glyoxylate (R00472, EC 2.3.3.9). Catalysed by malate synthase: glcB (ECDH10B_3152), aceB (ECDH10B_4203).
(6) (S)-Malate <=> Oxaloacetate. (S)-Malate + NAD+ <=> Oxaloacetate + NADH + H+ (R00342, EC 1.1.1.37). Catalysed by malate dehydrogenase: mdh (ECDH10B_3413).

Threonine biosynthesis, aspartate => homoserine => threonine (module M00018, complete in this genome):
(1) L-Aspartate <=> 4-Phospho-L-aspartate. ATP + L-Aspartate <=> ADP + 4-Phospho-L-aspartate (R00480, EC 2.7.2.4). Catalysed by aspartate kinase: lysC (ECDH10B_4213); bifunctional aspartokinase / homoserine dehydrogenase 1: thrA (ECDH10B_0002); bifunctional aspartokinase / homoserine dehydrogenase 2: metL (ECDH10B_4129).
(2) 4-Phospho-L-aspartate <=> L-Aspartate 4-semialdehyde. L-Aspartate 4-semialdehyde + Orthophosphate + NADP+ <=> 4-Phospho-L-aspartate + NADPH + H+ (R02291, EC 1.2.1.11). Catalysed by aspartate-semialdehyde dehydrogenase: asd (ECDH10B_3607).
(3) L-Aspartate 4-semialdehyde <=> L-Homoserine. L-Homoserine + NAD+ <=> L-Aspartate 4-semialdehyde + NADH + H+ (R01773, EC 1.1.1.3). Catalysed by bifunctional aspartokinase / homoserine dehydrogenase 1: thrA; bifunctional aspartokinase / homoserine dehydrogenase 2: metL. Alternatively: L-Homoserine + NADP+ <=> L-Aspartate 4-semialdehyde + NADPH + H+ (R01775, EC 1.1.1.3). Catalysed by bifunctional aspartokinase / homoserine dehydrogenase 1: thrA; bifunctional aspartokinase / homoserine dehydrogenase 2: metL.
(4) L-Homoserine <=> O-Phospho-L-homoserine. ATP + L-Homoserine <=> ADP + O-Phospho-L-homoserine (R01771, EC 2.7.1.39). Catalysed by homoserine kinase: thrB (ECDH10B_0003).
(5) O-Phospho-L-homoserine <=> L-Threonine. O-Phospho-L-homoserine + H2O <=> L-Threonine + Orthophosphate (R01466, EC 4.2.3.1). Catalysed by threonine synthase: thrC (ECDH10B_0004).

Pantothenate biosynthesis, valine/L-aspartate => pantothenate (module M00119, complete in this genome):
(1) L-Valine <=> 3-Methyl-2-oxobutanoic acid. L-Valine + 2-Oxoglutarate <=> 3-Methyl-2-oxobutanoic acid + L-Glutamate (R01214, EC 2.6.1.42). Catalysed by branched-chain amino acid aminotransferase: ilvE (ECDH10B_3959).
(2) 3-Methyl-2-oxobutanoic acid <=> 2-Dehydropantoate. 5,10-Methylenetetrahydrofolate + 3-Methyl-2-oxobutanoic acid + H2O <=> Tetrahydrofolate + 2-Dehydropantoate (R01226, EC 2.1.2.11). Catalysed by 3-methyl-2-oxobutanoate hydroxymethyltransferase: panB (ECDH10B_0114).
(3) 2-Dehydropantoate <=> (R)-Pantoate. (R)-Pantoate + NADP+ <=> 2-Dehydropantoate + NADPH + H+ (R02472, EC 1.1.1.169). Catalysed by 2-dehydropantoate 2-reductase: panE (ECDH10B_0381).
(4) New starting compound: L-Aspartate <=> beta-Alanine. L-Aspartate <=> beta-Alanine + CO2 (R00489, EC 4.1.1.11, 4.1.1.15). Catalysed by aspartate 1-decarboxylase: panD (ECDH10B_0111); glutamate decarboxylase: gadB (ECDH10B_1624), gadA (ECDH10B_3694).
(5) (R)-Pantoate + beta-Alanine <=> Pantothenate. ATP + (R)-Pantoate + beta-Alanine <=> AMP + Diphosphate + Pantothenate (R02473, EC 6.3.2.1). Catalysed by pantoate--beta-alanine ligase: panC (ECDH10B_0113).

dTDP-L-Rha biosynthesis, Glc-1P => dTDP-L-Rha (module M00793, complete in this genome):
(1) D-Glucose 1-phosphate <=> dTDP-glucose. dTTP + D-Glucose 1-phosphate <=> Diphosphate + dTDP-glucose (R02328, EC 2.7.7.24). Catalysed by glucose-1-phosphate thymidylyltransferase: rfbA (ECDH10B_2189), rffH (ECDH10B_3978).
(2) dTDP-glucose <=> dTDP-4-oxo-6-deoxy-D-glucose. dTDP-glucose <=> dTDP-4-oxo-6-deoxy-D-glucose + H2O (R06513, EC 4.2.1.46). Catalysed by dTDP-glucose 4,6-dehydratase: rfbB (ECDH10B_2191), rffG (ECDH10B_3977).
(3) dTDP-4-oxo-6-deoxy-D-glucose <=> dTDP-4-dehydro-beta-L-rhamnose (R06514, EC 5.1.3.13). Catalysed by dTDP-4-dehydrorhamnose 3,5-epimerase: rfbC (ECDH10B_2188).
(4) dTDP-4-dehydro-beta-L-rhamnose <=> dTDP-L-rhamnose. dTDP-L-rhamnose + NADP+ <=> dTDP-4-dehydro-beta-L-rhamnose + NADPH + H+ (R02777, EC 1.1.1.133). Catalysed by dTDP-4-dehydrorhamnose reductase: rfbD (ECDH10B_2190).

Phenylalanine biosynthesis, chorismate => phenylpyruvate => phenylalanine (module M00024, complete in this genome):
(1) Chorismate <=> Prephenate (R01715, EC 5.4.99.5). Catalysed by chorismate mutase / prephenate dehydratase: pheA (ECDH10B_2766); chorismate mutase / prephenate dehydrogenase: tyrA (ECDH10B_2767).
(2) Prephenate <=> Phenylpyruvate. Prephenate <=> Phenylpyruvate + H2O + CO2 (R01373, EC 4.2.1.51). Catalysed by chorismate mutase / prephenate dehydratase: pheA.
(3) Phenylpyruvate <=> L-Phenylalanine. L-Phenylalanine + 2-Oxoglutarate <=> Phenylpyruvate + L-Glutamate (R00694, EC 2.6.1.1, 2.6.1.57, 2.6.1.9). Catalysed by aspartate aminotransferase: aspC (ECDH10B_0998); histidinol-phosphate aminotransferase: hisC; aromatic-amino-acid transaminase: tyrB (ECDH10B_4243).

Cysteine biosynthesis, serine => cysteine (module M00021, complete in this genome):
(1) L-Serine <=> O-Acetyl-L-serine. L-Serine + Acetyl-CoA <=> O-Acetyl-L-serine + CoA (R00586, EC 2.3.1.30). Catalysed by serine O-acetyltransferase: cysE (ECDH10B_3789).
